Vibrio parahaemolyticus RIMD 2210633 (ModelSEED/ProjectNotebooks): Terpenoid backbone biosynthesis
Organism: Vibrio parahaemolyticus RIMD 2210633
14 reactions and 11 genes.
The model file names no subsystems; reactions are grouped by the subsystem or pathway that their identifiers have in BiGG, VMH, KEGG or MetaCyc, so a group may be only a fragment of its pathway.

1. dimethyallyl diphosphate:NADP+ oxidoreductase, EC 1.17.1.2
   NADPH + 1-Hydroxy-2-methyl-2-butenyl 4-diphosphate + H+ → H2O + NADP + DMAPP  (cytosol)
   Genes: peg_537

2. Dimethylallyl-diphosphate:isopentenyl-diphosphate, EC 2.5.1.1
   Isopentenyldiphosphate + DMAPP → PPi + Geranyldiphosphate  (cytosol)
   Genes: peg_327 or peg_687

3. Geranyl-diphosphate:isopentenyl-diphosphate geranyltrans-transferase, EC 2.5.1.10
   Isopentenyldiphosphate + Geranyldiphosphate → PPi + Farnesyldiphosphate  (cytosol)
   Genes: peg_327 or peg_687

4. trans,trans-Farnesyl-diphosphate:isopentenyl-diphosphate, EC 2.5.1.29
   Isopentenyldiphosphate + Farnesyldiphosphate → PPi + Geranylgeranyl diphosphate  (cytosol)
   Genes: peg_327 or peg_687

5. Isopentenyl-diphosphate delta3-delta2-isomerase, EC 5.3.3.2
   Isopentenyldiphosphate ⇌ DMAPP  (cytosol)
   Genes: peg_3358 or peg_3948

6. isopentenyl-diphosphate:NAD(P)+ oxidoreductase, EC 1.17.1.2
   NADPH + 1-Hydroxy-2-methyl-2-butenyl 4-diphosphate + H+ → Isopentenyldiphosphate + H2O + NADP  (cytosol)
   Genes: peg_537

7. di-trans,poly-cis-Decaprenyl-diphosphate:isopentenyl-diphosphate, EC 2.5.1.31
   7 Isopentenyldiphosphate + trans,trans,cis-Geranylgeranyl diphosphate → Bactoprenyl diphosphate + 7 PPi  (cytosol)
   Genes: peg_2314

8. 1-hydroxy-2-methyl-2-(E)-butenyl 4-diphosphate reductase (ipdp), EC 1.17.1.2
   1-Hydroxy-2-methyl-2-butenyl 4-diphosphate + NADH + H+ → NAD + Isopentenyldiphosphate + H2O  (cytosol)
   Genes: peg_537

9. 1-Deoxy-D-xylulose-5-phosphate isomeroreductase, EC 1.1.1.267
   2-C-methyl-D-erythritol4-phosphate + NADP ⇌ NADPH + 1-deoxy-D-xylulose5-phosphate + H+  (cytosol)
   Genes: peg_2312

10. 1-hydroxy-2-methyl-2-(E)-butenyl 4-diphosphate reductase (dmpp), EC 1.17.1.2
   1-Hydroxy-2-methyl-2-butenyl 4-diphosphate + NADH + H+ → NAD + H2O + DMAPP  (cytosol)
   Genes: peg_537

11. CTP: 2-C-Methyl-D-erythritol 4-phosphate cytidylyltransferase, EC 2.7.7.60
   2-C-methyl-D-erythritol4-phosphate + CTP ⇌ PPi + 4--cytidine5-diphospho-2-C-methyl-D-erythritol  (cytosol)
   Genes: peg_2559

12. ATP: 4-(Cytidine 5'-diphospho)-2-C-methyl-D-erythritol, EC 2.7.1.148
   ATP + 4--cytidine5-diphospho-2-C-methyl-D-erythritol ⇌ ADP + 2-phospho-4--cytidine5-diphospho-2-C-methyl-D-erythritol  (cytosol)
   Genes: peg_740

13. 2-Phospho-4-(cytidine 5'-diphospho)-2-C-methyl-D-erythritol, EC 4.6.1.12
   2-phospho-4--cytidine5-diphospho-2-C-methyl-D-erythritol ⇌ 2-C-methyl-D-erythritol2-4-cyclodiphosphate + CMP  (cytosol)
   Genes: peg_2558

14. (R)-Mevalonate:NADP+ oxidoreductase (CoA acylating), EC 1.1.1.34
   2 NADPH + HMG-CoA + 2 H+ → Mevalonic acid + CoA + 2 NADP  (cytosol)
   Genes: peg_4048